One subsystem of 2702.511 (emmamglass/bacterialvaginosis_interactions), a genome-scale metabolic model of Gardnerella vaginalis: 4 reactions and 4 genes.
The model file names no subsystems; reactions are grouped by the subsystem or pathway that their identifiers have in BiGG, VMH, KEGG or MetaCyc, so a group may be only a fragment of its pathway.
Identifiers like gvg:HMPREF0421_20976 are KEGG genes, often of other species, which seem to stand in for this genome's matching genes.

1. NTP:pyruvate O2-phosphotransferase, EC 2.7.1.40
   NTP + Pyruvate ⇌ NDP + Phosphoenolpyruvate + H+  (cytosol)
   Genes: gvg:HMPREF0421_20976

2. Phosphoenolpyruvate Carboxylase, EC 4.1.1.31
   H2O + CO2 + Phosphoenolpyruvate ⇌ Phosphate + Oxaloacetate + H+  (cytosol)
   Genes: gvg:HMPREF0421_20155

3. Pyruvate Formate Lyase, EC 2.3.1.54
   CoA + Pyruvate ⇌ Acetyl-CoA + Formate  (cytosol)
   Genes: gvg:HMPREF0421_20633

4. Glyoxalase Ii, EC 3.1.2.6
   (R)-S-Lactoylglutathione + H2O ⇌ GSH + D-Lactate + H+  (cytosol)
   Genes: ptt:VY86_02615

Genes: gvg:HMPREF0421_20976, gvg:HMPREF0421_20633, ptt:VY86_02615, gvg:HMPREF0421_20155

Subsystem: Pyruvate metabolism